A KEGG organism pathway
Organism: Blattabacterium sp. (Blatta orientalis) (Prokaryotes > Bacteria > Bacteroidota > Blattabacterium)
Genes are placed on KEGG's reference pathway by orthology. The organism may not use every step.

Reaction sequence 1:
1) IMP => Xanthosine 5'-phosphate. IMP + NAD+ + H2O <=> Xanthosine 5'-phosphate + NADH + H+ (R01130, EC 1.1.1.205). Catalysed by IMP dehydrogenase: BLBBOR_164.
2) Xanthosine 5'-phosphate => GMP. ATP + Xanthosine 5'-phosphate + Ammonia <=> AMP + Diphosphate + GMP (R01230, EC 6.3.5.2). Catalysed by GMP synthase (glutamine-hydrolysing): BLBBOR_475. Alternatively: ATP + Xanthosine 5'-phosphate + L-Glutamine + H2O <=> AMP + Diphosphate + GMP + L-Glutamate (R01231, EC 6.3.5.2). Catalysed by GMP synthase (glutamine-hydrolysing): BLBBOR_475.
3) GMP <=> GDP. ATP + GMP <=> ADP + GDP (R00332, EC 2.7.4.8). Catalysed by guanylate kinase: BLBBOR_297.
4) GDP <=> GTP. ATP + GDP <=> ADP + GTP (R00330, EC 2.7.4.6). Catalysed by nucleoside-diphosphate kinase: BLBBOR_449.

Reaction sequence 2:
1) IMP => N6-(1,2-Dicarboxyethyl)-AMP. GTP + IMP + L-Aspartate <=> GDP + Orthophosphate + N6-(1,2-Dicarboxyethyl)-AMP (R01135, EC 6.3.4.4). Catalysed by adenylosuccinate synthase: BLBBOR_485.
2) N6-(1,2-Dicarboxyethyl)-AMP => AMP. N6-(1,2-Dicarboxyethyl)-AMP <=> Fumarate + AMP (R01083, EC 4.3.2.2). Catalysed by adenylosuccinate lyase: BLBBOR_484.
3) AMP <=> ADP. ATP + AMP <=> 2 ADP (R00127, EC 2.7.4.3). Catalysed by adenylate kinase: BLBBOR_219.
4) ADP <=> ATP. ATP + NDP <=> ADP + Nucleoside triphosphate (R00331, EC 2.7.4.6). Catalysed by nucleoside-diphosphate kinase: BLBBOR_449.

Reaction sequence 3:
1) ADP => dADP. dADP + Thioredoxin disulfide + H2O <=> Thioredoxin + ADP (R02017, EC 1.17.4.1). Catalysed by ribonucleoside-diphosphate reductase alpha chain: BLBBOR_309; ribonucleoside-diphosphate reductase beta chain: BLBBOR_p006.
2) dADP <=> dATP. ATP + dADP <=> ADP + dATP (R01137, EC 2.7.4.6). Catalysed by nucleoside-diphosphate kinase: BLBBOR_449.
3) New starting compound: GDP => dGDP. dGDP + Thioredoxin disulfide + H2O <=> GDP + Thioredoxin (R02019, EC 1.17.4.1). Catalysed by ribonucleoside-diphosphate reductase alpha chain: BLBBOR_309; ribonucleoside-diphosphate reductase beta chain: BLBBOR_p006.
4) dGDP <=> dGTP. ATP + dGDP <=> ADP + dGTP (R01857, EC 2.7.4.6). Catalysed by nucleoside-diphosphate kinase: BLBBOR_449.
5) New starting compound: CDP => dCDP. dCDP + Thioredoxin disulfide + H2O <=> Thioredoxin + CDP (R02024, EC 1.17.4.1). Catalysed by ribonucleoside-diphosphate reductase alpha chain: BLBBOR_309; ribonucleoside-diphosphate reductase beta chain: BLBBOR_p006.
6) dCDP => dCTP. ATP + dCDP <=> ADP + dCTP (R02326, EC 2.7.4.6). Catalysed by nucleoside-diphosphate kinase: BLBBOR_449.
7) New starting compound: UDP => dUDP. dUDP + Thioredoxin disulfide + H2O <=> Thioredoxin + UDP (R02018, EC 1.17.4.1). Catalysed by ribonucleoside-diphosphate reductase alpha chain: BLBBOR_309; ribonucleoside-diphosphate reductase beta chain: BLBBOR_p006.
8) dUDP => dUTP. ATP + dUDP <=> ADP + dUTP (R02331, EC 2.7.4.6). Catalysed by nucleoside-diphosphate kinase: BLBBOR_449.

Reaction sequence 4 (genes listed for only part of it):
1) 5-Phospho-alpha-D-ribose 1-diphosphate + L-Glutamine => 5-Phosphoribosylamine. 5-Phosphoribosylamine + Diphosphate + L-Glutamate <=> L-Glutamine + 5-Phospho-alpha-D-ribose 1-diphosphate + H2O (R01072, EC 2.4.2.14). Catalysed by amidophosphoribosyltransferase: BLBBOR_480.
2) 5-Phosphoribosylamine => 5'-Phosphoribosylglycinamide. ATP + 5-Phosphoribosylamine + Glycine <=> ADP + Orthophosphate + 5'-Phosphoribosylglycinamide (R04144, EC 6.3.4.13). Catalysed by phosphoribosylamine---glycine ligase: BLBBOR_476.
3) 5'-Phosphoribosylglycinamide => 5'-Phosphoribosyl-N-formylglycinamide. 10-Formyltetrahydrofolate + 5'-Phosphoribosylglycinamide <=> Tetrahydrofolate + 5'-Phosphoribosyl-N-formylglycinamide (R04325, EC 2.1.2.2). Catalysed by phosphoribosylglycinamide formyltransferase 1: BLBBOR_478.
4) 5'-Phosphoribosyl-N-formylglycinamide => 2-(Formamido)-N1-(5'-phosphoribosyl)acetamidine. ATP + 5'-Phosphoribosyl-N-formylglycinamide + L-Glutamine + H2O <=> ADP + Orthophosphate + 2-(Formamido)-N1-(5'-phosphoribosyl)acetamidine + L-Glutamate (R04463, EC 6.3.5.3). Catalysed by phosphoribosylformylglycinamidine synthase: BLBBOR_483.
5) 2-(Formamido)-N1-(5'-phosphoribosyl)acetamidine => Aminoimidazole ribotide. ATP + 2-(Formamido)-N1-(5'-phosphoribosyl)acetamidine <=> ADP + Orthophosphate + Aminoimidazole ribotide (R04208, EC 6.3.3.1). Catalysed by phosphoribosylformylglycinamidine cyclo-ligase: BLBBOR_479.
6) Aminoimidazole ribotide => 5-Carboxyamino-1-(5-phospho-D-ribosyl)imidazole. Reaction R07404. No gene is listed for this step.
7) 5-Carboxyamino-1-(5-phospho-D-ribosyl)imidazole <=> 1-(5-Phospho-D-ribosyl)-5-amino-4-imidazolecarboxylate (R07405, EC 5.4.99.18). Catalysed by 5-(carboxyamino)imidazole ribonucleotide mutase: BLBBOR_482.
8) 1-(5-Phospho-D-ribosyl)-5-amino-4-imidazolecarboxylate <=> 1-(5'-Phosphoribosyl)-5-amino-4-(N-succinocarboxamide)-imidazole. ATP + 1-(5-Phospho-D-ribosyl)-5-amino-4-imidazolecarboxylate + L-Aspartate <=> ADP + Orthophosphate + 1-(5'-Phosphoribosyl)-5-amino-4-(N-succinocarboxamide)-imidazole (R04591, EC 6.3.2.6). Catalysed by phosphoribosylaminoimidazole-succinocarboxamide synthase: BLBBOR_481.
9) 1-(5'-Phosphoribosyl)-5-amino-4-(N-succinocarboxamide)-imidazole <=> 1-(5'-Phosphoribosyl)-5-amino-4-imidazolecarboxamide. 1-(5'-Phosphoribosyl)-5-amino-4-(N-succinocarboxamide)-imidazole <=> Fumarate + 1-(5'-Phosphoribosyl)-5-amino-4-imidazolecarboxamide (R04559, EC 4.3.2.2). Catalysed by adenylosuccinate lyase: BLBBOR_484.
10) 1-(5'-Phosphoribosyl)-5-amino-4-imidazolecarboxamide => 1-(5'-Phosphoribosyl)-5-formamido-4-imidazolecarboxamide. 10-Formyltetrahydrofolate + 1-(5'-Phosphoribosyl)-5-amino-4-imidazolecarboxamide <=> Tetrahydrofolate + 1-(5'-Phosphoribosyl)-5-formamido-4-imidazolecarboxamide (R04560, EC 2.1.2.3). Catalysed by phosphoribosylaminoimidazolecarboxamide formyltransferase / IMP cyclohydrolase: BLBBOR_477.
11) 1-(5'-Phosphoribosyl)-5-formamido-4-imidazolecarboxamide <=> IMP. IMP + H2O <=> 1-(5'-Phosphoribosyl)-5-formamido-4-imidazolecarboxamide (R01127, EC 3.5.4.10). Catalysed by phosphoribosylaminoimidazolecarboxamide formyltransferase / IMP cyclohydrolase: BLBBOR_477.

Reaction sequence 5 (genes listed for only part of it):
1) GMP => Guanosine. GMP + H2O <=> Guanosine + Orthophosphate (R01227, EC 3.1.3.5). Catalysed by 5'/3'-nucleotidase: BLBBOR_487.
2) Guanosine <=> Guanine. Guanosine + Orthophosphate <=> Guanine + alpha-D-Ribose 1-phosphate (R02147, EC 2.4.2.1). Catalysed by purine-nucleoside phosphorylase: BLBBOR_374.
3) Guanine => Xanthine. Reaction R01676. No gene is listed for this step.
4) Xanthine => Urate. Reaction R02103 or R02107. No gene is listed for this step.

Further reactions:
* IMP => Inosine. IMP + H2O <=> Inosine + Orthophosphate (R01126, EC 3.1.3.5). Catalysed by 5'/3'-nucleotidase: BLBBOR_487.
* AMP => Adenosine. AMP + H2O <=> Adenosine + Orthophosphate (R00183, EC 3.1.3.5). Catalysed by 5'/3'-nucleotidase: BLBBOR_487.
* Inosine <=> Hypoxanthine. Inosine + Orthophosphate <=> Hypoxanthine + alpha-D-Ribose 1-phosphate (R01863, EC 2.4.2.1). Catalysed by purine-nucleoside phosphorylase: BLBBOR_374.
* D-Ribose 5-phosphate => 5-Phospho-alpha-D-ribose 1-diphosphate. ATP + D-Ribose 5-phosphate <=> AMP + 5-Phospho-alpha-D-ribose 1-diphosphate (R01049, EC 2.7.6.1). Catalysed by ribose-phosphate pyrophosphokinase: BLBBOR_494.
* Adenine <=> Deoxyadenosine. Deoxyadenosine + Orthophosphate <=> Adenine + 2-Deoxy-D-ribose 1-phosphate (R02557, EC 2.4.2.1). Catalysed by purine-nucleoside phosphorylase: BLBBOR_374.
* dAMP <=> dADP. ATP + dAMP <=> ADP + dADP (R01547, EC 2.7.4.3). Catalysed by adenylate kinase: BLBBOR_219.
* dAMP <=> Deoxyadenosine. dAMP + H2O <=> Deoxyadenosine + Orthophosphate (R02088, EC 3.1.3.5). Catalysed by 5'/3'-nucleotidase: BLBBOR_487.
* Deoxyinosine <=> Hypoxanthine. Deoxyinosine + Orthophosphate <=> Hypoxanthine + 2-Deoxy-D-ribose 1-phosphate (R02748, EC 2.4.2.1). Catalysed by purine-nucleoside phosphorylase: BLBBOR_374.
* Adenosine <=> Adenine. Adenosine + Orthophosphate <=> Adenine + alpha-D-Ribose 1-phosphate (R01561, EC 2.4.2.1). Catalysed by purine-nucleoside phosphorylase: BLBBOR_374.
* Xanthosine 5'-phosphate => Xanthosine. Xanthosine 5'-phosphate + H2O <=> Xanthosine + Orthophosphate (R02719, EC 3.1.3.5). Catalysed by 5'/3'-nucleotidase: BLBBOR_487.
* Xanthosine <=> Xanthine. Xanthosine + Orthophosphate <=> Xanthine + alpha-D-Ribose 1-phosphate (R02297, EC 2.4.2.1). Catalysed by purine-nucleoside phosphorylase: BLBBOR_374.
* Urea => HCO3- + Ammonia. Urea + 2 H2O <=> HCO3- + 2 Ammonia (R13420, EC 3.5.1.5). Catalysed by urease subunit alpha: BLBBOR_500; urease subunit gamma/beta: BLBBOR_499.
* dGTP => dGMP. dGTP + H2O <=> dGMP + Diphosphate (R01855, EC 3.6.1.-). Catalysed by XTP/dITP diphosphohydrolase: BLBBOR_035.
* dGMP <=> Deoxyguanosine. dGMP + H2O <=> Deoxyguanosine + Orthophosphate (R01968, EC 3.1.3.5). Catalysed by 5'/3'-nucleotidase: BLBBOR_487.
* dGMP <=> dGDP. ATP + dGMP <=> ADP + dGDP (R02090, EC 2.7.4.8). Catalysed by guanylate kinase: BLBBOR_297.
* N6-Succino-2-amino-2'-deoxyadenylate => dZMP. N6-Succino-2-amino-2'-deoxyadenylate <=> dZMP + Fumarate (R12851, EC 4.3.2.2). Catalysed by adenylosuccinate lyase: BLBBOR_484.
* dZMP => dZDP. dZMP + ATP <=> dZDP + ADP (R12852, EC 2.7.4.8). Catalysed by guanylate kinase: BLBBOR_297.
* dZDP => dZTP. dZDP + ATP <=> dZTP + ADP (R12853, EC 2.7.4.6). Catalysed by nucleoside-diphosphate kinase: BLBBOR_449.
* Deoxyguanosine <=> Guanine. Deoxyguanosine + Orthophosphate <=> Guanine + 2-Deoxy-D-ribose 1-phosphate (R01969, EC 2.4.2.1). Catalysed by purine-nucleoside phosphorylase: BLBBOR_374.
* IDP <=> ITP. ATP + IDP <=> ADP + ITP (R00722, EC 2.7.4.6). Catalysed by nucleoside-diphosphate kinase: BLBBOR_449.
* ITP => IMP. ITP + H2O <=> IMP + Diphosphate (R00720, EC 3.6.1.66). Catalysed by XTP/dITP diphosphohydrolase: BLBBOR_035.
* XTP => Xanthosine 5'-phosphate. XTP + H2O <=> Xanthosine 5'-phosphate + Diphosphate (R02720, EC 3.6.1.66). Catalysed by XTP/dITP diphosphohydrolase: BLBBOR_035.
* dIDP <=> dITP. ATP + dIDP <=> ADP + dITP (R03530, EC 2.7.4.6). Catalysed by nucleoside-diphosphate kinase: BLBBOR_449.
* dITP => 2'-Deoxyinosine 5'-phosphate. dITP + H2O <=> 2'-Deoxyinosine 5'-phosphate + Diphosphate (R03531, EC 3.6.1.66). Catalysed by XTP/dITP diphosphohydrolase: BLBBOR_035.
* 3'-AMP => Adenosine. 3'-AMP + H2O <=> Adenosine + Orthophosphate (R01562, EC 3.1.3.6). Catalysed by 5'/3'-nucleotidase: BLBBOR_487.
* Guanosine 3'-phosphate => Guanosine. Guanosine 3'-phosphate + H2O <=> Guanosine + Orthophosphate (R02148, EC 3.1.3.6). Catalysed by 5'/3'-nucleotidase: BLBBOR_487.

This pathway is Purine metabolism - Blattabacterium sp. (Blatta orientalis).
KEGG pathway bbq00230
Class: Metabolism > Nucleotide metabolism

Modules complete in this genome:
* Adenine ribonucleotide biosynthesis, IMP => ADP,ATP (M00049)
* Guanine ribonucleotide biosynthesis, IMP => GDP,GTP (M00050)
* Deoxyribonucleotide biosynthesis, ADP/GDP/CDP/UDP => dATP/dGTP/dCTP/dUTP (M00053)
* PRPP biosynthesis, ribose-5P => PRPP (M00005)
